A KEGG organism pathway
Organism: Lachnospiraceae bacterium JLR.KK008 (Prokaryotes > Bacteria > Clostridia > unclassified Lachnospiraceae)
Genes are placed on KEGG's reference pathway by orthology. The organism may not use every step.
Only part of this genome's gene assignments is listed here.

[Reactions]
- L-Aspartate => 4-Phospho-L-aspartate. ATP + L-Aspartate <=> ADP + 4-Phospho-L-aspartate (R00480, EC 2.7.2.4). Catalysed by aspartate kinase: V1224_04705.
- Sulfate => Adenylyl sulfate. ATP + Sulfate <=> Diphosphate + Adenylyl sulfate (R00529, EC 2.7.7.4). Catalysed by bifunctional enzyme CysN/CysC: cysC (V1224_10290); sulfate adenylyltransferase subunit 2: cysD (V1224_10295).
- Pyruvate + L-Aspartate 4-semialdehyde => (2S,4S)-4-Hydroxy-2,3,4,5-tetrahydrodipicolinate. L-Aspartate 4-semialdehyde + Pyruvate <=> (2S,4S)-4-Hydroxy-2,3,4,5-tetrahydrodipicolinate + H2O (R10147, EC 4.3.3.7). Catalysed by 4-hydroxy-tetrahydrodipicolinate synthase: dapA (V1224_05360).
- (2S,4S)-4-Hydroxy-2,3,4,5-tetrahydrodipicolinate => 2,3,4,5-Tetrahydrodipicolinate. 2,3,4,5-Tetrahydrodipicolinate + NAD+ + H2O <=> (2S,4S)-4-Hydroxy-2,3,4,5-tetrahydrodipicolinate + NADH + H+ (R04198, EC 1.17.1.8). Catalysed by 4-hydroxy-tetrahydrodipicolinate reductase: dapB (V1224_05375).
- (2S,4S)-4-Hydroxy-2,3,4,5-tetrahydrodipicolinate => 2,3,4,5-Tetrahydrodipicolinate. 2,3,4,5-Tetrahydrodipicolinate + NADP+ + H2O <=> (2S,4S)-4-Hydroxy-2,3,4,5-tetrahydrodipicolinate + NADPH + H+ (R04199, EC 1.17.1.8). Catalysed by 4-hydroxy-tetrahydrodipicolinate reductase: dapB.

[Other genes on the map]
- asd (V1224_09115): aspartate-semialdehyde dehydrogenase [K00133; EC 1.2.1.11]

Name of this pathway: Monobactam biosynthesis - Lachnospiraceae bacterium JLR.KK008
KEGG pathway lbp00261
Class: Metabolism > Biosynthesis of other secondary metabolites
